# Cardiolipin Biosynthesis CL(i-13:0/19:0/20:0/i-20:0) (SMP0710443)

Organism: Rattus norvegicus
Category: Metabolite Pathway / Metabolic
Propagated by homology from SMP0245564

## Description
Cardiolipin (CL) is an important component of the inner mitochondrial membrane where it constitutes about 20% of the total lipid composition. It is essential for the optimal function of numerous enzymes that are involved in mitochondrial energy metabolism (Wikipedia). Cardiolipin biosynthesis occurs mainly in the mitochondria, but there also exists an alternative synthesis route for CDP-diacylglycerol that takes place in the endoplasmic reticulum. This second route may supplement this pathway. All membrane-localized enzymes are coloured dark green in the image. First, dihydroxyacetone phosphate (or glycerone phosphate) from glycolysis is used by the cytosolic enzyme glycerol-3-phosphate dehydrogenase [NAD(+)] to synthesize sn-glycerol 3-phosphate. Second, the mitochondrial outer membrane enzyme glycerol-3-phosphate acyltransferase esterifies an acyl-group to the sn-1 position of sn-glycerol 3-phosphate to form 1-acyl-sn-glycerol 3-phosphate (lysophosphatidic acid or LPA). Third, the enzyme 1-acyl-sn-glycerol-3-phosphate acyltransferase converts LPA into phosphatidic acid (PA or 1,2-diacyl-sn-glycerol 3-phosphate) by esterifying an acyl-group to the sn-2 position of the glycerol backbone. PA is then transferred to the inner mitochondrial membrane to continue cardiolipin synthesis. Fourth, magnesium-dependent phosphatidate cytidylyltransferase catalyzes the conversion of PA into CDP-diacylglycerol. Fifth, CDP-diacylglycerol--glycerol-3-phosphate 3-phosphatidyltransferase synthesizes phosphatidylglycerophosphate (PGP). Sixth, phosphatidylglycerophosphatase and protein-tyrosine phosphatase dephosphorylates PGP to form phosphatidylglycerol (PG). Last, cardiolipin synthase catalyzes the synthesis of cardiolipin by transferring a phosphatidyl group from a second CDP-diacylglycerol to PG. It requires a divalent metal cation cofactor.

## References
PMID 15057822, PMID 22673903, PMID 15489334, PMID 15632090